A KEGG organism pathway
Organism: Aquiluna borgnonia (Prokaryotes > Bacteria > Actinomycetota > Aquiluna) (part 5 of 5)
Genes are placed on KEGG's reference pathway by orthology. The organism may not use every step.

Further reactions
  Thiamin diphosphate <=> Thiamin triphosphate. Thiamin diphosphate + ADP <=> Thiamin triphosphate + AMP (R11319, EC 2.7.4.3). Catalysed by adenylate kinase: HRU87_00840.
  myo-Inositol <=> 2,4,6/3,5-Pentahydroxycyclohexanone. myo-Inositol + NAD+ <=> 2,4,6/3,5-Pentahydroxycyclohexanone + NADH + H+ (R01183, EC 1.1.1.18). Catalysed by myo-inositol 2-dehydrogenase / D-chiro-inositol 1-dehydrogenase: HRU87_05800.
  2,4,6/3,5-Pentahydroxycyclohexanone <=> 3D-3,5/4-Trihydroxycyclohexane-1,2-dione. 2,4,6/3,5-Pentahydroxycyclohexanone <=> 3D-3,5/4-Trihydroxycyclohexane-1,2-dione + H2O (R02782, EC 4.2.1.44). Catalysed by inosose dehydratase: HRU87_05805.
  3D-3,5/4-Trihydroxycyclohexane-1,2-dione <=> 5-Deoxy-D-glucuronate. 3D-3,5/4-Trihydroxycyclohexane-1,2-dione + H2O <=> 5-Deoxy-D-glucuronate (R08603, EC 3.7.1.22). Catalysed by 3D-(3,5/4)-trihydroxycyclohexane-1,2-dione acylhydrolase (decyclizing): iolD (HRU87_05835).
  5-Deoxy-D-glucuronate <=> 2-Deoxy-5-keto-D-gluconic acid (R08503, EC 5.3.1.30). Catalysed by 5-deoxy-glucuronate isomerase: iolB (HRU87_05830).
  2-Polyprenyl-6-methoxy-1,4-benzoquinone <=> 2-Polyprenyl-3-methyl-6-methoxy-1,4-benzoquinone. 2-Polyprenyl-6-methoxy-1,4-benzoquinone + S-Adenosyl-L-methionine <=> 2-Polyprenyl-3-methyl-6-methoxy-1,4-benzoquinone + S-Adenosyl-L-homocysteine (R08774). Catalysed by demethylmenaquinone methyltransferase / 2-methoxy-6-polyprenyl-1,4-benzoquinol methylase: HRU87_06295.
  meso-2,6-Diaminoheptanedioate <=> UDP-N-acetylmuramoyl-L-alanyl-gamma-D-glutamyl-meso-2,6-diaminopimelate. ATP + UDP-N-acetylmuramoyl-L-alanyl-D-glutamate + meso-2,6-Diaminoheptanedioate <=> ADP + Orthophosphate + UDP-N-acetylmuramoyl-L-alanyl-gamma-D-glutamyl-meso-2,6-diaminopimelate (R02788, EC 6.3.2.13). Catalysed by UDP-N-acetylmuramoyl-L-alanyl-D-glutamate--2,6-diaminopimelate ligase: HRU87_04210.
  UDP-N-acetylmuramoyl-L-alanyl-gamma-D-glutamyl-meso-2,6-diaminopimelate <=> UDP-N-acetylmuramoyl-L-alanyl-D-glutamyl-6-carboxy-L-lysyl-D-alanyl-D-alanine. ATP + UDP-N-acetylmuramoyl-L-alanyl-gamma-D-glutamyl-meso-2,6-diaminopimelate + D-Alanyl-D-alanine <=> ADP + Orthophosphate + UDP-N-acetylmuramoyl-L-alanyl-D-glutamyl-6-carboxy-L-lysyl-D-alanyl-D-alanine (R04617, EC 6.3.2.10). Catalysed by UDP-N-acetylmuramoyl-tripeptide--D-alanyl-D-alanine ligase: HRU87_04205.
  UDP-N-acetylmuramoyl-L-alanyl-D-glutamyl-6-carboxy-L-lysyl-D-alanyl-D-alanine <=> Undecaprenyl-diphospho-N-acetylmuramoyl-L-alanyl-D-glutamyl-meso-2,6-diaminopimeloyl-D-alanyl-D-alanine. UDP-N-acetylmuramoyl-L-alanyl-D-glutamyl-6-carboxy-L-lysyl-D-alanyl-D-alanine + di-trans,poly-cis-Undecaprenyl phosphate <=> UMP + Undecaprenyl-diphospho-N-acetylmuramoyl-L-alanyl-D-glutamyl-meso-2,6-diaminopimeloyl-D-alanyl-D-alanine (R05630, EC 2.7.8.13). Catalysed by phospho-N-acetylmuramoyl-pentapeptide-transferase: HRU87_04200.
  Undecaprenyl-diphospho-N-acetylmuramoyl-L-alanyl-D-glutamyl-meso-2,6-diaminopimeloyl-D-alanyl-D-alanine <=> Undecaprenyl-diphospho-N-acetylmuramoyl-(N-acetylglucosamine)-L-alanyl-D-glutamyl-meso-2,6-diaminopimeloyl-D-alanyl-D-alanine. Undecaprenyl-diphospho-N-acetylmuramoyl-L-alanyl-D-glutamyl-meso-2,6-diaminopimeloyl-D-alanyl-D-alanine + UDP-N-acetyl-alpha-D-glucosamine <=> Undecaprenyl-diphospho-N-acetylmuramoyl-(N-acetylglucosamine)-L-alanyl-D-glutamyl-meso-2,6-diaminopimeloyl-D-alanyl-D-alanine + UDP (R05032, EC 2.4.1.227). Catalysed by UDP-N-acetylglucosamine--N-acetylmuramyl-(pentapeptide) pyrophosphoryl-undecaprenol N-acetylglucosamine transferase: murG (HRU87_04185).
  Sucrose <=> D-Glucose + D-Fructose. Sucrose + H2O <=> D-Fructose + D-Glucose (R00801, EC 3.2.1.20). Catalysed by alpha-glucosidase: HRU87_04880, HRU87_06190, HRU87_06215, HRU87_06220.
  Sucrose <=> D-Glucose 1-phosphate. Sucrose + Orthophosphate <=> D-Fructose + D-Glucose 1-phosphate (R00803, EC 2.4.1.7). Catalysed by sucrose phosphorylase: HRU87_05435.
  Cellobiose <=> D-Glucose. Cellobiose + H2O <=> 2 D-Glucose (R00306, EC 3.2.1.21). Catalysed by beta-glucosidase: HRU87_05900.
  Cellodextrin <=> Cellobiose. Cellodextrin + (n-2) H2O <=> (n-2) D-Glucose + Cellobiose (R02887, EC 3.2.1.21). Catalysed by beta-glucosidase: HRU87_05900.
  beta-D-Glucoside <=> D-Glucose. beta-D-Glucoside + H2O <=> D-Glucose + ROH (R03527, EC 3.2.1.21). Catalysed by beta-glucosidase: HRU87_05900.
  O-Succinyl-L-homoserine <=> L-Homocysteine. O-Succinyl-L-homoserine + Hydrogen sulfide <=> L-Homocysteine + Succinate (R01288, EC 2.5.1.-). Catalysed by O-succinylhomoserine sulfhydrylase: metZ (HRU87_05250).
  L-Formylkynurenine <=> Formylanthranilate. L-Formylkynurenine + H2O <=> Formylanthranilate + L-Alanine (R03936, EC 3.7.1.3). Catalysed by kynureninase: HRU87_01110.
  Anthranilate <=> L-Kynurenine. L-Kynurenine + H2O <=> Anthranilate + L-Alanine (R00987, EC 3.7.1.3). Catalysed by kynureninase: HRU87_01110.
  Nicotinate D-ribonucleotide <=> Nicotinate. Nicotinate D-ribonucleotide + Diphosphate + ADP + Orthophosphate <=> Nicotinate + 5-Phospho-alpha-D-ribose 1-diphosphate + ATP + H2O + H+ (R01724, EC 6.3.4.21). Catalysed by nicotinate phosphoribosyltransferase: HRU87_04920.
  Nicotinate <=> Nicotinamide. Nicotinamide + H2O <=> Nicotinate + Ammonia (R01268, EC 3.5.1.19). Catalysed by nicotinamidase/pyrazinamidase: HRU87_05370.
  Nicotinate D-ribonucleotide <=> Nicotinate D-ribonucleoside. Nicotinate D-ribonucleotide + H2O <=> Nicotinate D-ribonucleoside + Orthophosphate (R03346, EC 3.1.3.5). Catalysed by 5'-nucleotidase: HRU87_03420; 5'-nucleotidase: HRU87_00235.
  Nicotinate D-ribonucleoside <=> Nicotinate. Nicotinate D-ribonucleoside + Orthophosphate <=> Nicotinate + alpha-D-Ribose 1-phosphate + H+ (R02295, EC 2.4.2.1). Catalysed by purine-nucleoside phosphorylase: HRU87_01260; purine-nucleoside phosphorylase: deoD.
  NAD+ <=> NADP+. ATP + NAD+ <=> ADP + NADP+ (R00104, EC 2.7.1.23). Catalysed by NAD+ kinase: HRU87_04380.
  dGDP <=> dGTP. dGTP + Pyruvate <=> dGDP + Phosphoenolpyruvate (R01858, EC 2.7.1.40). Catalysed by pyruvate kinase: pyk.
  dGDP <=> dGMP. ATP + dGMP <=> ADP + dGDP (R02090, EC 2.7.4.8). Catalysed by guanylate kinase: gmk.
  dCDP <=> dCMP. ATP + dCMP <=> ADP + dCDP (R01665, EC 2.7.4.25). Catalysed by CMP/dCMP kinase: cmk.
  Links Enzyme N6-(lipoyl)lysine + 4-Methyl-2-oxopentanoate and [Dihydrolipoyllysine-residue (2-methylpropanoyl)transferase] S-(3-methylbutanoyl)dihydrolipoyllysine. 4-Methyl-2-oxopentanoate + Enzyme N6-(lipoyl)lysine <=> [Dihydrolipoyllysine-residue (2-methylpropanoyl)transferase] S-(3-methylbutanoyl)dihydrolipoyllysine + CO2 (R01702, EC 1.2.4.4). Catalysed by 2-oxoisovalerate dehydrogenase E1 component subunit alpha: HRU87_06975; 2-oxoisovalerate dehydrogenase E1 component subunit beta: HRU87_06970.
  L-Alanine <=> Pyruvate. L-Alanine + NAD+ + H2O <=> Pyruvate + Ammonia + NADH + H+ (R00396, EC 1.4.1.1). Catalysed by alanine dehydrogenase: ald (HRU87_02740).
  L-Alanine <=> D-Alanine (R00401, EC 5.1.1.1). Catalysed by alanine racemase: alr (HRU87_00920).
  2,3-Dihydroxytoluene <=> 2-Hydroxy-6-keto-2,4-heptadienoate. 2,3-Dihydroxytoluene + Oxygen <=> 2-Hydroxy-6-keto-2,4-heptadienoate (R04089, EC 1.13.11.2). Catalysed by catechol 2,3-dioxygenase: HRU87_05260.
  Indole <=> L-Tryptophan. L-Serine + Indole <=> L-Tryptophan + H2O (R00674, EC 4.2.1.20). Catalysed by tryptophan synthase alpha chain: HRU87_03695; tryptophan synthase beta chain: trpB.
  O-Phospho-L-serine <=> L-Cysteine. O-Phospho-L-serine + Hydrogen sulfide <=> L-Cysteine + Orthophosphate (R07274, EC 2.5.1.47). Catalysed by cysteine synthase: cysK.
  Thymine <=> Thymidine. Thymidine + Orthophosphate <=> Thymine + 2-Deoxy-D-ribose 1-phosphate (R01570, EC 2.4.2.4). Catalysed by thymidine phosphorylase: HRU87_01230.
  Thymidine <=> dTMP. ATP + Thymidine <=> ADP + dTMP (R01567, EC 2.7.1.21). Catalysed by thymidine kinase: HRU87_03135.
  dTTP <=> dTMP. dTTP + H2O <=> dTMP + Diphosphate (R11323, EC 3.6.1.-). Catalysed by nucleoside triphosphate pyrophosphatase: maf.
  Thymidine <=> dTMP. dTMP + H2O <=> Thymidine + Orthophosphate (R01569, EC 3.1.3.5). Catalysed by 5'-nucleotidase: HRU87_03420; 5'-nucleotidase: HRU87_00235.
  3-Oxopimeloyl-CoA <=> Glutaryl-CoA. 3-Oxopimeloyl-CoA + CoA <=> Glutaryl-CoA + Acetyl-CoA (R05586, EC 2.3.1.16). Catalysed by acetyl-CoA acyltransferase: HRU87_00135.
  Biotin <=> Biotinyl-5'-AMP. ATP + Biotin <=> Diphosphate + Biotinyl-5'-AMP (R01074, EC 6.3.4.15). Catalysed by BirA family transcriptional regulator, biotin operon repressor / biotin---[acetyl-CoA-carboxylase] ligase: HRU87_01310.
  Biotinyl-5'-AMP <=> Holo-[carboxylase]. Biotinyl-5'-AMP + Apo-[carboxylase] <=> AMP + Holo-[carboxylase] (R05145, EC 6.3.4.15). Catalysed by BirA family transcriptional regulator, biotin operon repressor / biotin---[acetyl-CoA-carboxylase] ligase: HRU87_01310.
  HCO3- <=> CO2. HCO3- + H+ <=> CO2 + H2O (R10092, EC 4.2.1.1). Catalysed by carbonic anhydrase: HRU87_01060, HRU87_01965.
  ADP-glucose <=> alpha-Maltose 1-phosphate. ADP-glucose + D-Glucose 1-phosphate <=> ADP + alpha-Maltose 1-phosphate (R11530, EC 2.4.1.342). Catalysed by alpha-maltose-1-phosphate synthase: glgA (HRU87_03910).
  alpha-Maltose 1-phosphate <=> Amylose. alpha-Maltose 1-phosphate + Amylose(n) <=> Orthophosphate + Amylose(n+2) (R09994, EC 2.4.99.16). Catalysed by starch synthase (maltosyl-transferring): HRU87_02530.
  Starch <=> Dextrin. Starch <=> Dextrin + Maltose (R02112, EC 3.2.1.1). Catalysed by alpha-amylase: HRU87_01075.
  Maltodextrin <=> Maltose. Maltodextrin + H2O <=> Maltose (R11262, EC 3.2.1.1). Catalysed by alpha-amylase: HRU87_01075.
  Maltose <=> D-Glucose. Maltose + H2O <=> 2 D-Glucose (R00028, EC 3.2.1.20). Catalysed by alpha-glucosidase: HRU87_04880, HRU87_06190, HRU87_06215, HRU87_06220.
  Naringenin <=> Naringenin 7-O-beta-D-glucoside. Naringenin 7-O-beta-D-glucoside + H2O <=> Naringenin + beta-D-Glucose (R13081, EC 3.2.1.21). Catalysed by beta-glucosidase: HRU87_05900.
  (S)-4-Hydroxymandelonitrile <=> Dhurrin. Dhurrin + H2O <=> (S)-4-Hydroxymandelonitrile + beta-D-Glucose (R10035, EC 3.2.1.21). Catalysed by beta-glucosidase: HRU87_05900.
  Propanoate <=> Propanoyl-CoA. ATP + Propanoate + CoA <=> AMP + Diphosphate + Propanoyl-CoA (R00925, EC 6.2.1.1). Catalysed by acetyl-CoA synthetase: acs.
  Agmatine <=> N-Carbamoylputrescine. Agmatine + H2O <=> N-Carbamoylputrescine + Ammonia (R01416, EC 3.5.3.12). Catalysed by agmatine deiminase: HRU87_02720.
  N-Carbamoylputrescine <=> Putrescine. N-Carbamoylputrescine + H2O <=> Putrescine + CO2 + Ammonia (R01152, EC 3.5.1.53). Catalysed by N-carbamoylputrescine amidase: HRU87_02725.
  Creatinine <=> Creatine. Creatinine + H2O <=> Creatine (R01884, EC 3.5.2.10). Catalysed by creatinine amidohydrolase: HRU87_05770.
  L-Glutamate 5-semialdehyde <=> L-Glutamate. L-Glutamate 5-semialdehyde + NAD+ + H2O <=> L-Glutamate + NADH + H+ (R00245, EC 1.2.1.88). Catalysed by RHH-type transcriptional regulator, proline utilization regulon repressor / proline dehydrogenase / delta 1-pyrroline-5-carboxylate dehydrogenase: HRU87_02585.
  Raffinose <=> Sucrose. Raffinose + H2O <=> D-Galactose + Sucrose (R01103, EC 3.2.1.22). Catalysed by alpha-galactosidase: HRU87_02155.
  Melibiose <=> D-Glucose. Melibiose + H2O <=> D-Galactose + D-Glucose (R01101, EC 3.2.1.22). Catalysed by alpha-galactosidase: HRU87_02155.
  D-Gal alpha 1->6D-Gal alpha 1->6D-Glucose <=> D-Galactose. D-Gal alpha 1->6D-Gal alpha 1->6D-Glucose + H2O <=> D-Galactose + Melibiose (R05549, EC 3.2.1.22). Catalysed by alpha-galactosidase: HRU87_02155.
  Raffinose <=> Stachyose. Stachyose + H2O <=> Raffinose + D-Galactose (R03634, EC 3.2.1.22). Catalysed by alpha-galactosidase: HRU87_02155.
  sn-Glycerol 3-phosphate <=> Glycerol. sn-Glycerol 3-phosphate + H2O <=> Glycerol + Orthophosphate (R00841, EC 3.1.3.21). Catalysed by glycerol-1-phosphatase: HRU87_04390.
  sn-Glycerol 3-phosphate <=> Glycerone phosphate. sn-Glycerol 3-phosphate + NAD+ <=> Glycerone phosphate + NADH + H+ (R00842, EC 1.1.1.94). Catalysed by glycerol-3-phosphate dehydrogenase (NAD(P)+): HRU87_05085.
  sn-Glycerol 3-phosphate <=> Glycerone phosphate. sn-Glycerol 3-phosphate + NADP+ <=> Glycerone phosphate + NADPH + H+ (R00844, EC 1.1.1.94). Catalysed by glycerol-3-phosphate dehydrogenase (NAD(P)+): HRU87_05085.
  sn-Glycerol 3-phosphate <=> Glycerol. ATP + Glycerol <=> ADP + sn-Glycerol 3-phosphate (R00847, EC 2.7.1.30). Catalysed by glycerol kinase: glpK (HRU87_01510).
  1,2-Diacyl-sn-glycerol <=> Phosphatidate. ATP + 1,2-Diacyl-sn-glycerol <=> ADP + Phosphatidate (R02240, EC 2.7.1.107). Catalysed by diacylglycerol kinase (ATP): HRU87_05120, HRU87_06720.
  1,2-Diacyl-sn-glycerol <=> 1,2-Diacyl-3-alpha-D-glucosyl-sn-glycerol. UDP-glucose + 1,2-Diacyl-sn-glycerol <=> UDP + 1,2-Diacyl-3-alpha-D-glucosyl-sn-glycerol (R10850, EC 2.4.1.337). Catalysed by 1,2-diacylglycerol 3-alpha-glucosyltransferase: HRU87_06880.
  Lactosylceramide <=> Globotriaosylceramide. H2O + Globotriaosylceramide <=> D-Galactose + Lactosylceramide (R05961, EC 3.2.1.22). Catalysed by alpha-galactosidase: HRU87_02155.
  CDP-diacylglycerol <=> Phosphatidylglycerophosphate. CDP-diacylglycerol + sn-Glycerol 3-phosphate <=> CMP + Phosphatidylglycerophosphate (R01801, EC 2.7.8.5). Catalysed by CDP-diacylglycerol---glycerol-3-phosphate 3-phosphatidyltransferase: pgsA (HRU87_04560).
  CDP-diacylglycerol + Phosphatidylglycerol <=> Cardiolipin. Phosphatidylglycerol + CDP-diacylglycerol <=> Cardiolipin + CMP (R02030, EC 2.7.8.41). Catalysed by cardiolipin synthase (CMP-forming): HRU87_04305.
  D-Glucose 6-phosphate <=> D-Glucose. ATP + D-Glucose <=> ADP + D-Glucose 6-phosphate (R00299, EC 2.7.1.2). Catalysed by glucokinase: HRU87_04260.
  D-Glucose 6-phosphate <=> D-Fructose 6-phosphate (R00771, EC 5.3.1.9). Catalysed by glucose-6-phosphate isomerase: HRU87_03820.
  Cys-Gly <=> Glycine + L-Cysteine. Cys-Gly + H2O <=> L-Cysteine + Glycine (R00899, EC 3.4.11.1, 3.4.11.2). Catalysed by leucyl aminopeptidase: HRU87_03275; aminopeptidase N: pepN (HRU87_02795).
  R-S-Cysteinylglycine <=> S-Substituted L-cysteine. R-S-Cysteinylglycine + H2O <=> S-Substituted L-cysteine + Glycine (R04951, EC 3.4.11.1, 3.4.11.2). Catalysed by leucyl aminopeptidase: HRU87_03275; aminopeptidase N: pepN.
  Glutathione disulfide <=> Glutathione. Hydrogen peroxide + 2 Glutathione <=> Glutathione disulfide + 2 H2O (R00274, EC 1.11.1.9). Catalysed by glutathione peroxidase: HRU87_00270.
  ITP <=> IMP. ITP + H2O <=> IMP + Diphosphate (R00720, EC 3.6.1.66). Catalysed by XTP/dITP diphosphohydrolase: rdgB.
  ITP <=> IDP. ATP + IDP <=> ADP + ITP (R00722, EC 2.7.4.6). Catalysed by nucleoside-diphosphate kinase: ndk.
  Ethanol <=> Acetaldehyde. Ethanol + NADP+ <=> Acetaldehyde + NADPH + H+ (R00746, EC 1.1.1.2). Catalysed by alcohol dehydrogenase (NADP+): HRU87_00285.
  Dolichyl phosphate D-mannose <=> GDP-mannose + Dolichyl phosphate. GDP-mannose + Dolichyl phosphate <=> GDP + Dolichyl phosphate D-mannose (R01009, EC 2.4.1.83). Catalysed by dolichol-phosphate mannosyltransferase: HRU87_02330, HRU87_04020.
  O-Acetyl-L-homoserine <=> L-Homocysteine. O-Acetyl-L-homoserine + Hydrogen sulfide <=> L-Homocysteine + Acetate (R01287, EC 2.5.1.49). Catalysed by O-acetylhomoserine (thiol)-lyase: HRU87_02130.
  D-Xylose <=> D-Xylulose (R01432, EC 5.3.1.5). Catalysed by xylose isomerase: HRU87_05865.
  Deoxycytidine <=> dCMP. dCMP + H2O <=> Deoxycytidine + Orthophosphate (R01664, EC 3.1.3.5). Catalysed by 5'-nucleotidase: HRU87_03420; 5'-nucleotidase: HRU87_00235.
  O-Acetyl-L-homoserine <=> L-Homoserine. Acetyl-CoA + L-Homoserine <=> CoA + O-Acetyl-L-homoserine (R01776, EC 2.3.1.31). Catalysed by homoserine O-acetyltransferase/O-succinyltransferase: HRU87_02125.
  O-Acetyl-L-homoserine <=> L-Homocysteine. O-Acetyl-L-homoserine + Thiosulfate + Thioredoxin + H+ <=> L-Homocysteine + Sulfite + Thioredoxin disulfide + Acetate (R02026). Catalysed by O-acetylhomoserine (thiol)-lyase: HRU87_02130.
  Mannitol <=> D-Mannitol 1-phosphate. D-Mannitol 1-phosphate + H2O <=> Mannitol + Orthophosphate (R02167, EC 3.1.3.22). Catalysed by mannitol-1-/sugar-/sorbitol-6-phosphatase: HRU87_06100.
  Nicotinamide-beta-riboside <=> Nicotinamide. Nicotinamide-beta-riboside + Orthophosphate <=> Nicotinamide + alpha-D-Ribose 1-phosphate (R02294, EC 2.4.2.1). Catalysed by purine-nucleoside phosphorylase: HRU87_01260; purine-nucleoside phosphorylase: deoD.
  Nicotinamide-beta-riboside <=> Nicotinamide D-ribonucleotide. Nicotinamide D-ribonucleotide + H2O <=> Nicotinamide-beta-riboside + Orthophosphate (R02323, EC 3.1.3.5). Catalysed by 5'-nucleotidase: HRU87_03420; 5'-nucleotidase: HRU87_00235.
  Nicotinamide D-ribonucleotide <=> NAD+. ATP + Nicotinamide D-ribonucleotide <=> Diphosphate + NAD+ (R00137, EC 2.7.7.18). Catalysed by nicotinate-nucleotide adenylyltransferase: HRU87_02925.
  Nicotinamide D-ribonucleotide <=> Nicotinate D-ribonucleotide. Nicotinamide D-ribonucleotide + H2O <=> Nicotinate D-ribonucleotide + Ammonia (R02322, EC 3.5.1.42). Catalysed by nicotinamide-nucleotide amidase: HRU87_04555.
  Deoxycytidine <=> Deoxyuridine. Deoxycytidine + H2O <=> Deoxyuridine + Ammonia (R02485, EC 3.5.4.5). Catalysed by cytidine deaminase: HRU87_01225.
  Deoxyuridine <=> dUMP. ATP + Deoxyuridine <=> ADP + dUMP (R02099, EC 2.7.1.21). Catalysed by thymidine kinase: HRU87_03135.
  Deoxyuridine <=> dUMP. dUMP + H2O <=> Deoxyuridine + Orthophosphate (R02102, EC 3.1.3.5). Catalysed by 5'-nucleotidase: HRU87_03420; 5'-nucleotidase: HRU87_00235.
  Deoxyuridine <=> Uracil. Deoxyuridine + Orthophosphate <=> Uracil + 2-Deoxy-D-ribose 1-phosphate (R02484, EC 2.4.2.4, 2.4.2.1). Catalysed by thymidine phosphorylase: HRU87_01230; purine-nucleoside phosphorylase: HRU87_01260; purine-nucleoside phosphorylase: deoD.
  Mannitol <=> D-Mannitol 1-phosphate. Protein N(pi)-phospho-L-histidine + Mannitol <=> Protein histidine + D-Mannitol 1-phosphate (R02704, EC 2.7.1.197). Catalysed by mannitol PTS system EIIA component: HRU87_01240.
  beta-D-Fructose 6-phosphate <=> alpha-D-Glucose 6-phosphate. alpha-D-Glucose 6-phosphate <=> beta-D-Fructose 6-phosphate (R02740, EC 5.3.1.9). Catalysed by glucose-6-phosphate isomerase: HRU87_03820.
  2-Deoxy-D-ribose 5-phosphate <=> D-Glyceraldehyde 3-phosphate. 2-Deoxy-D-ribose 5-phosphate <=> D-Glyceraldehyde 3-phosphate + Acetaldehyde (R01066, EC 4.1.2.4). Catalysed by deoxyribose-phosphate aldolase: deoC (HRU87_00485).
  3-Oxoacyl-[acyl-carrier protein] <=> (3R)-3-Hydroxyacyl-[acyl-carrier protein]. (3R)-3-Hydroxyacyl-[acyl-carrier protein] + NADP+ <=> 3-Oxoacyl-[acyl-carrier protein] + NADPH + H+ (R02767, EC 1.1.1.100). Catalysed by 3-oxoacyl-[acyl-carrier protein] reductase: fabG.
  UDP-N-acetylmuramoyl-L-alanine <=> UDP-N-acetylmuramoyl-L-alanyl-D-glutamate. ATP + UDP-N-acetylmuramoyl-L-alanine + D-Glutamate <=> ADP + Orthophosphate + UDP-N-acetylmuramoyl-L-alanyl-D-glutamate (R02783, EC 6.3.2.9). Catalysed by UDP-N-acetylmuramoylalanine--D-glutamate ligase: HRU87_04195.
  UDP-N-acetylmuramoyl-L-alanyl-gamma-D-glutamyl-L-lysine <=> UDPMurNAc(oyl-L-Ala-D-gamma-Glu-L-Lys-D-Ala-D-Ala). ATP + UDP-N-acetylmuramoyl-L-alanyl-gamma-D-glutamyl-L-lysine + D-Alanyl-D-alanine <=> ADP + Orthophosphate + UDPMurNAc(oyl-L-Ala-D-gamma-Glu-L-Lys-D-Ala-D-Ala) (R04573, EC 6.3.2.10). Catalysed by UDP-N-acetylmuramoyl-tripeptide--D-alanyl-D-alanine ligase: HRU87_04205.
  UDPMurNAc(oyl-L-Ala-D-gamma-Glu-L-Lys-D-Ala-D-Ala) <=> MurAc(oyl-L-Ala-D-gamma-Glu-L-Lys-D-Ala-D-Ala)-diphospho-undecaprenol. UDPMurNAc(oyl-L-Ala-D-gamma-Glu-L-Lys-D-Ala-D-Ala) + di-trans,poly-cis-Undecaprenyl phosphate <=> UMP + MurAc(oyl-L-Ala-D-gamma-Glu-L-Lys-D-Ala-D-Ala)-diphospho-undecaprenol (R05629, EC 2.7.8.13). Catalysed by phospho-N-acetylmuramoyl-pentapeptide-transferase: HRU87_04200.
  MurAc(oyl-L-Ala-D-gamma-Glu-L-Lys-D-Ala-D-Ala)-diphospho-undecaprenol <=> Undecaprenyl-diphospho-N-acetylmuramoyl-(N-acetylglucosamine)-L-alanyl-gamma-D-glutamyl-L-lysyl-D-alanyl-D-alanine. MurAc(oyl-L-Ala-D-gamma-Glu-L-Lys-D-Ala-D-Ala)-diphospho-undecaprenol + UDP-N-acetyl-alpha-D-glucosamine <=> Undecaprenyl-diphospho-N-acetylmuramoyl-(N-acetylglucosamine)-L-alanyl-gamma-D-glutamyl-L-lysyl-D-alanyl-D-alanine + UDP (R05662, EC 2.4.1.227). Catalysed by UDP-N-acetylglucosamine--N-acetylmuramyl-(pentapeptide) pyrophosphoryl-undecaprenol N-acetylglucosamine transferase: murG.
  Undecaprenyl-diphospho-N-acetylmuramoyl-(N-acetylglucosamine)-L-alanyl-gamma-D-glutamyl-L-lysyl-D-alanyl-D-alanine <=> Undecaprenyl-diphospho-N-acetylmuramoyl-(N-acetylglucosamine)-L-alanyl-D-isoglutaminyl-L-lysyl-D-alanyl-D-alanine. ATP + Undecaprenyl-diphospho-N-acetylmuramoyl-(N-acetylglucosamine)-L-alanyl-gamma-D-glutamyl-L-lysyl-D-alanyl-D-alanine + Ammonia <=> ADP + Orthophosphate + Undecaprenyl-diphospho-N-acetylmuramoyl-(N-acetylglucosamine)-L-alanyl-D-isoglutaminyl-L-lysyl-D-alanyl-D-alanine (R05030, EC 6.3.5.13). Catalysed by lipid II isoglutaminyl synthase (glutamine-hydrolysing): HRU87_03290.
  XTP <=> Xanthosine 5'-phosphate. XTP + H2O <=> Xanthosine 5'-phosphate + Diphosphate (R02720, EC 3.6.1.66). Catalysed by XTP/dITP diphosphohydrolase: rdgB.
  Pantetheine <=> Pantetheine 4'-phosphate. ATP + Pantetheine <=> ADP + Pantetheine 4'-phosphate (R02971, EC 2.7.1.33). Catalysed by type I pantothenate kinase: HRU87_00905.
  3-Mercaptolactate <=> Mercaptopyruvate. 3-Mercaptolactate + NAD+ <=> Mercaptopyruvate + NADH + H+ (R03104, EC 1.1.1.27). Catalysed by L-lactate dehydrogenase: HRU87_04320.
  UDP-N-acetylmuramoyl-L-alanine <=> UDP-N-acetylmuramate. ATP + UDP-N-acetylmuramate + L-Alanine <=> ADP + Orthophosphate + UDP-N-acetylmuramoyl-L-alanine (R03193, EC 6.3.2.8). Catalysed by UDP-N-acetylmuramate--alanine ligase: HRU87_04180.
  Carbamate <=> Carbamoyl phosphate. ATP + Carbamate <=> ADP + Carbamoyl phosphate (R01395, EC 6.3.5.5). Catalysed by carbamoyl-phosphate synthase large subunit: carB; carbamoyl-phosphate synthase small subunit: carA.
  D-Allose 6-phosphate <=> D-Allulose 6-phosphate (R09030, EC 5.3.1.6). Catalysed by ribose 5-phosphate isomerase B: HRU87_02810.
  Glutaminyl-tRNA <=> L-Glutamyl-tRNA(Gln). Glutaminyl-tRNA + L-Glutamate + Orthophosphate + ADP <=> L-Glutamyl-tRNA(Gln) + L-Glutamine + ATP + H2O (R03905, EC 6.3.5.7). Catalysed by aspartyl-tRNA(Asn)/glutamyl-tRNA(Gln) amidotransferase subunit A: gatA (HRU87_02560); aspartyl-tRNA(Asn)/glutamyl-tRNA(Gln) amidotransferase subunit B: gatB (HRU87_02565); aspartyl-tRNA(Asn)/glutamyl-tRNA(Gln) amidotransferase subunit C: gatC (HRU87_02555).
  alpha-D-Galactosyl-(1->4)-beta-D-galactosyl-(1->4)-beta-D-glucosyl-(1<->1)-ceramide <=> Lactosylceramide. alpha-D-Galactosyl-(1->4)-beta-D-galactosyl-(1->4)-beta-D-glucosyl-(1<->1)-ceramide + H2O <=> D-Galactose + Lactosylceramide (R03618, EC 3.2.1.22). Catalysed by alpha-galactosidase: HRU87_02155.
  Phenylpropanoate <=> cis-3-(Carboxy-ethyl)-3,5-cyclo-hexadiene-1,2-diol. Phenylpropanoate + Oxygen + NADH + H+ <=> cis-3-(Carboxy-ethyl)-3,5-cyclo-hexadiene-1,2-diol + NAD+ (R06782, EC 1.14.12.19). Catalysed by 3-phenylpropionate/trans-cinnamate dioxygenase ferredoxin component: HRU87_03860.
  L-Selenocystathionine <=> Selenohomocysteine. L-Selenocystathionine + H2O <=> Selenohomocysteine + Ammonia + Pyruvate (R04941, EC 4.4.1.13). Catalysed by cysteine-S-conjugate beta-lyase: HRU87_05255.
  Selenohomocysteine <=> L-Selenomethionine. Selenohomocysteine + 5-Methyltetrahydropteroyltri-L-glutamate <=> L-Selenomethionine + Tetrahydropteroyltri-L-glutamate (R09365, EC 2.1.1.13). Catalysed by 5-methyltetrahydrofolate--homocysteine methyltransferase: metH.
  L-Selenomethionine <=> Selenomethionyl-tRNA(Met). ATP + L-Selenomethionine + tRNA(Met) <=> AMP + Diphosphate + Selenomethionyl-tRNA(Met) (R04773, EC 6.1.1.10). Catalysed by methionyl-tRNA synthetase: HRU87_01800.
  4-Chlorocatechol <=> 5-Chloro-2-hydroxymuconic semialdehyde. 4-Chlorocatechol + Oxygen <=> 5-Chloro-2-hydroxymuconic semialdehyde (R05406, EC 1.13.11.2). Catalysed by catechol 2,3-dioxygenase: HRU87_05260.
  L-Allothreonine <=> Glycine. L-Allothreonine <=> Glycine + Acetaldehyde (R06171, EC 4.1.2.48). Catalysed by threonine aldolase: HRU87_05725.
  1D-chiro-Inositol <=> 1-Keto-D-chiro-inositol. 1D-chiro-Inositol + NAD+ <=> 1-Keto-D-chiro-inositol + NADH + H+ (R09951, EC 1.1.1.369). Catalysed by myo-inositol 2-dehydrogenase / D-chiro-inositol 1-dehydrogenase: HRU87_05800.
  Linamarin <=> Acetone cyanohydrin. Linamarin + H2O <=> Acetone cyanohydrin + beta-D-Glucose (R10040, EC 3.2.1.21). Catalysed by beta-glucosidase: HRU87_05900.
  (S)-2-Aminobutanoate <=> 2-Oxobutanoate. (S)-2-Aminobutanoate + 2-Oxoglutarate <=> 2-Oxobutanoate + L-Glutamate (R10991, EC 2.6.1.42). Catalysed by branched-chain amino acid aminotransferase: HRU87_05150.
  Daidzin <=> Daidzein. Daidzin + H2O <=> Daidzein + beta-D-Glucose (R13051, EC 3.2.1.21). Catalysed by beta-glucosidase: HRU87_05900.
  Acyl-[acyl-carrier protein] + Malonyl-[acyl-carrier protein] <=> 3-Oxoacyl-[acyl-carrier protein] + CO2 + Acyl-carrier protein (R02768, EC 2.3.1.179). Catalysed by 3-oxoacyl-[acyl-carrier-protein] synthase II: fabF.

Other genes on the map
  HRU87_00255: hypothetical protein [K02108]
  atpB (HRU87_04820): F0F1 ATP synthase subunit A [K02108]
  HRU87_04810: F0F1 ATP synthase subunit B [K02109]
  atpE (HRU87_04815): ATP synthase F0 subunit C [K02110]
  HRU87_04800: F0F1 ATP synthase subunit alpha [K02111; EC 7.1.2.2, 7.2.2.1]
  atpD (HRU87_04790): F0F1 ATP synthase subunit beta [K02112; EC 7.1.2.2, 7.2.2.1]
  HRU87_04805: F0F1 ATP synthase subunit delta [K02113]
  HRU87_04785: F0F1 ATP synthase subunit epsilon [K02114]
  HRU87_04795: F0F1 ATP synthase subunit gamma [K02115]
  ctaD (HRU87_04085): cytochrome c oxidase subunit I [K02274; EC 7.1.1.9]
  coxB (HRU87_04090): cytochrome c oxidase subunit II [K02275; EC 7.1.1.9]
  HRU87_04050: heme-copper oxidase subunit III [K02276; EC 7.1.1.9]
  HRU87_04215: penicillin-binding protein 2 [K03587; EC 3.4.16.4]
  HRU87_01900: FAD-dependent oxidoreductase [K03885; EC 1.6.5.9]
  HRU87_04055: c-type cytochrome [K03889; EC 7.1.1.8]
  HRU87_04060: Rieske (2Fe-2S) protein [K03890; EC 7.1.1.8]
  HRU87_04065: cytochrome bc complex cytochrome b subunit [K03891; EC 7.1.1.8]
  HRU87_06815: penicillin-binding protein 2 [K05364]
  HRU87_05375: D-alanyl-D-alanine carboxypeptidase [K07259; EC 3.4.16.4, 3.4.21.-]
  dacB (HRU87_05970): D-alanyl-D-alanine carboxypeptidase/D-alanyl-D-alanine-endopeptidase [K07259; EC 3.4.16.4, 3.4.21.-]
  HRU87_06735: M15 family metallopeptidase [K07260; EC 3.4.17.14]
  HRU87_04080: cytochrome c oxidase subunit 4 [K27109; EC 7.1.1.9]

Name of this pathway: Metabolic pathways - Aquiluna borgnonia
KEGG pathway aqg01100

Modules complete in this genome
  Valine/isoleucine biosynthesis, pyruvate => valine / 2-oxobutanoate => isoleucine (M00019)
  Serine biosynthesis, glycerate-3P => serine (M00020)
  Cysteine biosynthesis, serine => cysteine (M00021)
  Shikimate pathway, phosphoenolpyruvate + erythrose-4P => chorismate (M00022)
  Riboflavin biosynthesis, plants and bacteria, GTP => riboflavin/FMN/FAD (M00125)
  Histidine biosynthesis, PRPP => histidine (M00026)
  De novo purine biosynthesis, PRPP + glutamine => IMP (M00048)
  Adenine ribonucleotide biosynthesis, IMP => ADP,ATP (M00049)
  Guanine ribonucleotide biosynthesis, IMP => GDP,GTP (M00050)
  Pyrimidine ribonucleotide biosynthesis, UMP => UDP/UTP,CDP/CTP (M00052)
  Deoxyribonucleotide biosynthesis, ADP/GDP/CDP/UDP => dATP/dGTP/dCTP/dUTP (M00053)
  beta-Oxidation, acyl-CoA synthesis (M00086)
  Succinate dehydrogenase, prokaryotes (M00149)
  Citrate cycle, first carbon oxidation, oxaloacetate => 2-oxoglutarate (M00010)
  Citrate cycle, second carbon oxidation, 2-oxoglutarate => oxaloacetate (M00011)
  Glycolysis, core module involving three-carbon compounds (M00002)
  Pentose phosphate pathway (Pentose phosphate cycle) (M00004)
  PRPP biosynthesis, ribose-5P => PRPP (M00005)
  Pentose phosphate pathway, oxidative phase, glucose-6P => ribulose-5P (M00006)
  Pentose phosphate pathway, non-oxidative phase, fructose-6P => ribose-5P (M00007)
  Citrate cycle (TCA cycle, Krebs cycle) (M00009)
  Proline biosynthesis, glutamate => proline (M00015)
  Threonine biosynthesis, aspartate => homoserine => threonine (M00018)
  Coenzyme A biosynthesis, pantothenate => CoA (M00120)
  Cytochrome bc1 complex respiratory unit (M00151)
  Cytochrome c oxidase, prokaryotes (M00155)
  UDP-Glc biosynthesis, Glc => UDP-Glc (M00549)
  Galactose degradation, Leloir pathway, galactose => alpha-D-glucose-1P (M00632)
  UDP-Gal biosynthesis, Gal => UDP-Gal (M00554)
  Isoleucine biosynthesis, threonine => 2-oxobutanoate => isoleucine (M00570)
  F-type ATPase, prokaryotes and chloroplasts (M00157)
  Leucine biosynthesis, 2-oxoisovalerate => 2-oxoisocaproate (M00432)
  Pyruvate oxidation, pyruvate => acetyl-CoA (M00307)
  Arginine biosynthesis, ornithine => arginine (M00844)
  Lipoic acid biosynthesis, plants and bacteria, octanoyl-ACP => dihydrolipoyl-E2/H (M00881)
  Pyrimidine deoxyribonucleotide biosynthesis, UDP => dTTP (M00938)
  Proline degradation, proline => glutamate (M00970)
  UDP-GlcNAc biosynthesis, prokaryotes, Fru-6P => UDP-GlcNAc (M00909)
  Pyridoxal phosphate biosynthesis, R5P + glyceraldehyde-3P + glutamine => pyridoxal-P (M00916)
  UDP-MurNAc biosynthesis, Fru-6P => UDP-MurNAc (M00995)
  GDP-L-Fuc biosynthesis, GDP-Man => GDP-L-Fuc (M01016)
  GDP-Man biosynthesis, Fru-6P => GDP-Man (M01000)
